One subsystem of AGORA2 Salmonella enterica subsp enterica serovar Gallinarum str 9, a genome-scale metabolic model of Salmonella enterica subsp enterica serovar Gallinarum str 9, version 2.01: 6 reactions and 8 genes.

reaction | equation | compartment | EC | gene rule | PMID
Adenosine phosphosulfate reductase (Menaquinol) | Menaquinol 8 + Phosphoadenosine phosphosulfate → 2 H+ + Menaquinone 8 + adenosine 3,5-bismonophosphate(4-) + Sulfite | cytosol | 1.8.4.8 | 909947.3.3046_12.peg | -
sulfite reductase (NADPH2) | 5 H+ + 3 NADPH + Sulfite → 3 H2O + Hydrogen sulfide + 3 NADP+ | cytosol | 1.8.1.2 | 909947.3.3047_14.peg or 909947.3.3048_15.peg | -
Thiosulfate Sulfurtransferase | hydrogen cyanide + thiosulfate(2-) ⇌ H+ + Sulfite + thiocyanate | cytosol | 2.8.1.1 | SG9_RS25335 | -
Sulfate adenyltransferase | ATP + GTP + H2O + sulfate → 5-adenylyl sulfate(2-) + GDP + phosphate + Diphosphate | cytosol | 2.7.7.4 | SG9_RS20255 and SG9_RS20250 | -
AMP,sulfite:thioredoxin-disulfide oxidoreductase(adenosine-5-phosphosulfate-forming) | H2O + Phosphoadenosine phosphosulfate + Reduced thioredoxin → AMP + 2 H+ + phosphate + Sulfite + Oxidized thioredoxin | cytosol | 1.8.4.10 | SG9_RS20305 and unknown gene | -
Thioredoxin reductase (EC 1.8.1.9) | H+ + NADPH + Oxidized thioredoxin ⇌ NADP+ + Reduced thioredoxin | cytosol | 1.8.1.9 | SG9_RS11610 | -

Subsystem: Sulfur metabolism